Gut microbiome atlas model msp_0059, a genome-scale metabolic model of Barnesiella intestinihominis (metagenomic species pangenome msp_0059): subsystems with one or two reactions
The model file names no subsystems; reactions are grouped by the subsystem or pathway that their identifiers have in BiGG, VMH, KEGG or MetaCyc, so a group may be only a fragment of its pathway.

- H2O + PPi => 2 Phosphate + 2 H+ in the cytosol. Pyrophosphate phosphohydrolase (EC 3.6.1.1), no gene assigned.
Subsystem: (aminomethyl)phosphonate degradation

- NAD + CoA + Pyruvate => NADH + CO2 + Acetyl-CoA in the cytosol. pyruvate:NAD+ 2-oxidoreductase (CoA-acetylating) (EC 1.2.4.1, 1.8.1.4, 2.3.1.12, 1.2.1.51), no gene assigned.
Subsystem: pyruvate fermentation to acetate and lactate I

- 2 O2- => O2 + H2O2 in the cytosol. Superoxide:superoxide oxidoreductase (EC 1.15.1.1), no gene assigned.
Subsystem: superoxide radicals degradation

- H2O + Glucose-1-phosphate => Phosphate + D-Glucose + H+ in the cytosol. D-Glucose-1-phosphate phosphohydrolase (EC 3.1.3.10), no gene assigned.
Subsystem: glucose and glucose-1-phosphate degradation

- L-Alanine <=> D-Alanine in the cytosol. L-Alanine racemase (EC 5.1.1.1), no gene assigned.
- ATP + 2 D-Alanine => ADP + Phosphate + H+ + Ala-Ala in the cytosol. D-AlanineD-Alanine ligase (ADP-forming) (EC 6.3.2.4), no gene assigned.
Subsystem: D-Alanine metabolism

- H2O + GTP => Formate + H+ + 7,8-Dihydroneopterin 3'-triphosphate in the cytosol. GTP 7,8-8,9-dihydrolase (EC 3.5.4.16), no gene assigned.
Subsystem: superpathway of chorismate metabolism

- MTTL + O-Acetyl-L-homoserine => Acetate + L-Methionine + H+ in the cytosol. O-Acetyl-L-homoserine acetate-lyase (adding methanethiol) (EC 2.5.1.49, 4.2.99.10), no gene assigned.
Subsystem: S-methyl-5-thio-alpha-D-ribose 1-phosphate degradation II

- NADP + D-glucose-6-phosphate <=> NADPH + H+ + 6-phospho-D-glucono-1-5-lactone in the cytosol. D-Glucose-6-phosphate:NADP+ 1-oxoreductase (EC 1.1.1.49), no gene assigned.
Subsystem: pentose phosphate pathway (oxidative branch) I

- UDP-glucose + D-glucose-6-phosphate <=> UDP + Trehalose 6-phosphate in the cytosol. UDPglucose:D-glucose-6-phosphate 1-alpha-D-glucosyltransferase (EC 2.4.1.15), no gene assigned.
Subsystem: trehalose biosynthesis I

- D-Glucose + D-Fructose => Gluconolactone + Sorbitol in the cytosol. D-Glucose:D-fructose oxidoreductase (EC 1.1.99.28), no gene assigned.
Subsystem: sorbitol biosynthesis II

- ATP + CoA + H+ + Propionate => PPi + AMP + Propionyl-CoA in the cytosol. Propanoate:CoA ligase (AMP-forming) (EC 6.2.1.17, 6.2.1.1), no gene assigned.
Subsystem: beta-alanine biosynthesis II

- H2O + Choline sulfate => Sulfate + H+ + Choline in the cytosol. Choline sulfate sulfohydrolase (EC 3.1.6.6), no gene assigned.
Subsystem: choline-O-sulfate degradation

- D-fructose-6-phosphate + Glyceraldehyde3-phosphate <=> D-Xylulose5-phosphate + D-Erythrose4-phosphate in the cytosol. D-Fructose 6-phosphate:D-glyceraldehyde-3-phosphate glycolaldehyde (EC 2.2.1.1), no gene assigned.
- Sedoheptulose 1,7-bisphosphate <=> Glycerone-phosphate + D-Erythrose4-phosphate in the cytosol. Sedoheptulose 1,7-bisphosphate D-glyceraldehyde-3-phosphate-lyase (EC 4.1.2.13), no gene assigned.
Subsystem: Carbon fixation in photosynthetic organisms

- D-Arabinose5-phosphate <=> D-Ribulose5-phosphate in the cytosol. D-Arabinose-5-phosphate ketol-isomerase (EC 5.3.1.13), no gene assigned.
Subsystem: superpathway of (Kdo)2-lipid A biosynthesis

- UDP-galactose + Undecaprenylphosphate <=> UMP + alpha-D-Galactosyl-diphosphoundecaprenol in the cytosol. UDP galactose:undecaprenyl-phosphate galactose phosphotransferase (EC 2.7.8.6), no gene assigned.
Subsystem: succinoglycan biosynthesis

- D-Arabinose <=> D-Ribulose in the cytosol. D-Arabinose ketol-isomerase (EC 5.3.1.3), no gene assigned.
Subsystem: D-arabinose degradation II

- ATP + Sedoheptulose7-phosphate => ADP + Sedoheptulose 1,7-bisphosphate in the cytosol. ATP:Sedoheptulose 7-phosphate 1-phosphotransferase (EC 2.7.1.11), no gene assigned.
Subsystem: sedoheptulose bisphosphate bypass

- NADH + H+ + Cyclohexanone => NAD + Hexalin in the cytosol. cyclohexanol:NAD+ oxidoreductase (EC 1.1.1.90, 1.1.1.245), no gene assigned.
- FADH2 + 5-Carboxy-2-pentenoyl-CoA => FAD + Adipyl-CoA in the cytosol. dicarboxylate acyl-coa dehydrogenase (c6:0) (EC 1.3.99.-), no gene assigned.
Subsystem: Caprolactam degradation

- Pyruvate + L-Aspartate4-semialdehyde => 2 H2O + H+ + Dihydrodipicolinate in the cytosol. L-Aspartate-4-semialdehyde hydro-lyase (adding pyruvate and (EC 4.2.1.52), no gene assigned.
Subsystem: L-lysine biosynthesis I

- NADH + H+ + D-Lactaldehyde => NAD + (R)-1,2-Propanediol in the cytosol. (R)-Propane-1,2-diol:NAD+ oxidoreductase (EC 1.1.1.77), no gene assigned.
Subsystem: methylglyoxal degradation VI

- H2O + NAD + 4-Trimethylammoniobutanal => NADH + 2 H+ + gamma-butyrobetaine in the cytosol. 4-Trimethylammoniobutanal:NAD+ 1-oxidoreductase (EC 1.2.1.3, 1.2.1.47), no gene assigned.
- Glycine + 4-Trimethylammoniobutanal <=> 3-Hydroxy-N6,N6,N6-trimethyl-L-lysine in the cytosol. 5,10-Methylenetetrahydrofolate:glycine hydroxymethyltransferase (EC 2.1.2.1, 4.1.2.-), no gene assigned.
Subsystem: Lysine degradation

- O-Acetyl-L-serine + Selenide <=> Acetate + H+ + Selenocysteine in the cytosol. O3-Acetyl-L-serine acetate-lyase (adding hydrogen sulfide) (EC 2.5.1.47), no gene assigned.
Subsystem: superpathway of seleno-compound metabolism

- L-threo-3-Methylaspartate <=> NH3 + Mesaconate in the cytosol. L-threo-3-Methylaspartate ammonia-lyase (EC 4.3.1.2), no gene assigned.
Subsystem: C5-Branched dibasic acid metabolism

- H2O + Leukotriene C4 <=> L-Glutamate + LTD4 in the cytosol. (5-Glutamyl)-peptide:amino-acid 5-glutamyltransferase (EC 2.3.2.2), no gene assigned.
Subsystem: arachidonate metabolites biosynthesis

- H2O + NADP + 2,4-Diaminopentanoate <=> NADPH + NH3 + H+ + 2-Amino-4-oxopentanoate in the cytosol. D-threo-2,4-diaminopentanoate:NADP+ oxidoreductase(phosphorylating) (EC 1.2.1.12, 1.4.1.12), no gene assigned.
Subsystem: D-Arginine and D-ornithine metabolism

- H2O + 3-Ketolactose => beta-D-Glucose + 3-Keto-beta-D-galactose in the cytosol. 3-Ketolactose galactohydrolase (EC 3.2.1.23), no gene assigned.
Subsystem: lactose degradation II

- H2O + beta-D-Glucosyl-2-coumarinate => D-Glucose + 2-Coumarinate in the cytosol. beta-D-Glucosyl-2-coumarinate glucohydrolase (EC 3.2.1.21), no gene assigned.
- S-Adenosyl-L-methionine + 5-Hydroxyferuloyl-CoA <=> S-Adenosyl-homocysteine + H+ + Sinapoyl-CoA in the cytosol. S-adenosyl-L-methionine:caffeoyl-CoA 3-O-methyltransferase (EC 2.1.1.104), no gene assigned.
Subsystem: Phenylpropanoid biosynthesis

- NAD + Phthalate-4,5-cis-dihydrodiol => NADH + H+ + 4,5-Dihydroxyphthalate in the cytosol. cis-4,5-dihydroxycyclohexa-1(6),2-diene-1,2-dicarboxylate:NAD+ (EC 1.3.1.64), no gene assigned.
Subsystem: Polycyclic aromatic hydrocarbon degradation

- H2O + 2-Hydroxy-6-oxoocta-2,4,7-trienoate => H+ + Acrylate + Oxopent-4-enoate in the cytosol. 2-Hydroxy-6-oxoocta-2,4,7-trienoate formylhydrolase (EC 3.7.1.9), no gene assigned.
Subsystem: Styrene degradation

- Ethylamine + N-Isopropylammelide => H2O + H+ + Hydroxyatrazine in the cytosol. 4-(Ethylamino)-2-hydroxy-6-(isopropylamino)-1,3,5-triazine (EC 3.5.99.3), no gene assigned.
- H2O + 2-Chloro-4-hydroxy-6-amino-1,3,5-triazine <=> H+ + Cl- + Ammelide in the cytosol. 4-(ethylamino)-2-hydroxy-6-(isopropylamino)-1,3,5-triazine (EC 3.5.99.3), no gene assigned.
Subsystem: Atrazine degradation

- UDP-N-acetyl-D-mannosamine + Undecaprenyl diphospho N-acetyl-glucosamine <=> UDP + N-Acetyl-beta-D-mannosaminyl-1,4-N-acetyl-D- glucosaminyldiphosphoundecaprenol in the cytosol. UDP-N-acetyl-D-mannosamine:N-acetyl-beta-D- (EC 2.4.1.187), no gene assigned.
Subsystem: poly(ribitol phosphate) wall teichoic acid biosynthesis I (B. subtilis)

- NADH + FMN + H+ => NAD + FMNH2 in the cytosol. FMNH2:NAD+ oxidoreductase (EC 1.5.1.29), no gene assigned.
- NADPH + FMN + H+ => NADP + FMNH2 in the cytosol. FMNH2:NADP+ oxidoreductase (EC 1.5.1.29), no gene assigned.
Subsystem: Butirosin and neomycin biosynthesis

- H2O + 2-Hydroxy-5-methyl-cis,cis-muconic semialdehyde => Formate + H+ + 2-Hydroxy-cis-hex-2,4-dienoate in the cytosol. 2-Hydroxy-5-methyl-cis,cis-muconic-semialdehyde formylhydrolase (EC 3.7.1.9), no gene assigned.
Subsystem: Xylene degradation

- H2O + NAD + Perillaldehyde => NADH + 2 H+ + Perillic acid in the cytosol. Aldehyde:NAD+ oxidoreductase (EC 1.2.1.3), no gene assigned.
Subsystem: Limonene and pinene degradation

- 2-Oxoglutarate + dTDP-3-amino-3,6-dideoxy-D-glucose => L-Glutamate + dTDP-3-oxo-6-deoxy-D-glucose in the cytosol. rxn04285 (EC 2.6.1.89), no gene assigned.
- 2-Oxoglutarate + dTDP-3-amino-3,4,6-trideoxy-D-glucose => L-Glutamate + dTDP-3-oxo-4,6-dideoxy-D-glucose in the cytosol. rxn04288 (EC 2.6.1.-), no gene assigned.
Subsystem: Polyketide sugar unit biosynthesis

- ribose-5-phosphate + Aminofructose 6-phosphate => Sedoheptulose7-phosphate + Iminoerythrose 4-phosphate in the cytosol. sedoheptulose-7-phosphate:D-glyceraldehyde-3-phosphate (EC 2.2.1.1), no gene assigned.
Subsystem: Biosynthesis of ansamycins

- H+ + Pyridoxamine phosphate + dTDP 1-ester with (6R)-5,6-dihydro-4-hydroxy-6-methyl-5-oxo-2H-pyran <=> Pyridoxal phosphate + dTDP-3-amino-2,3,6-trideoxy-D-threo-hexopyranos-4-ulose in the cytosol. rxn04480, no gene assigned.
Subsystem: Biosynthesis of vancomycin group antibiotics

- Acetate + Quinol => H2O + 4-Hydroxyphenylacetate in the cytosol. aryl-ester hydrolase (EC 3.1.1.2), no gene assigned.
Subsystem: Bisphenol degradation

- NADH + H+ + 1-Naphthaldehyde => NAD + 1-Naphthalenemethanol in the cytosol. alcohol:NAD+ oxidoreductase (EC 1.1.1.1), no gene assigned.
- NADH + H+ + 2-Naphthaldehyde => NAD + (2-Naphthyl)methanol in the cytosol. alcohol:NAD+ oxidoreductase (EC 1.1.1.1), no gene assigned.
Subsystem: Naphthalene degradation

- GDP-4-dehydro-D-rhamnose <=> GDP-4-keto-6-L-deoxygalactose in the cytosol. rxn04865 (EC 1.1.1.271), no gene assigned.
Subsystem: colanic acid building blocks biosynthesis

- NAD + Chloral hydrate => NADH + 2 H+ + Trichloroacetate in the cytosol. Chloral:NAD(P)+ oxidoreductase (EC 1.2.1.5), no gene assigned.
Subsystem: Metabolism of xenobiotics by cytochrome P450

- S-Adenosyl-homocysteine + H+ + Precorrin 2 => S-Adenosyl-L-methionine + Precorrin 1 in the cytosol. S-adenosyl-L-methionine:precorrin-1 C-methyltransferase (EC 2.1.1.107), no gene assigned.
- S-Adenosyl-homocysteine + H+ + Precorrin 1 => S-Adenosyl-L-methionine + UroporphyrinogenIII in the cytosol. S-adenosyl-L-methionine:uroporphyrinogen-III C-methyltransferase (EC 2.1.1.107), no gene assigned.
Subsystem: adenosylcobalamin biosynthesis II (aerobic)

- S-Adenosyl-L-methionine + Sarcosine => S-Adenosyl-homocysteine + H+ + Dimethylglycine in the cytosol. S-adenosyl-L-methionine:sarcosine N-methyltransferase (EC 2.1.1.156, 2.1.1.157), no gene assigned.
- S-Adenosyl-homocysteine + H+ + BET => S-Adenosyl-L-methionine + Dimethylglycine in the cytosol. S-adenosyl-L-methionine:N,N-dimethylglycine N-methyltransferase (EC 2.1.1.157), no gene assigned.
Subsystem: glycine betaine biosynthesis IV (from glycine)

- ATP + CoA + H+ + Myristic acid => PPi + AMP + Myristoyl-CoA in the cytosol. fatty-acid--CoA ligase (tetradecanoate) (EC 6.2.1.3), no gene assigned.
Subsystem: long-chain fatty acid activation

- GDP-mannose + Dolichyl phosphate <=> GDP + Dolichyl phosphate D-mannose in the cytosol. GDPmannose:dolichyl-phosphate O-beta-D-mannosyltransferase (EC 2.4.1.83), no gene assigned.
Subsystem: N-Glycan biosynthesis

- S-Ribosylhomocysteine => Homocysteine + 4-5-dihydroxy-2-3-pentanedione in the cytosol. S-(5-deoxy-D-ribos-5-yl)-L-homocysteine homocysteine-lyase (EC 4.4.1.21), no gene assigned.
Subsystem: S-adenosyl-L-methionine cycle I

- H2O + GM2 => N-Acetyl-D-chondrosamine + GM3 in the cytosol. N-Acetyl-D-galactosaminyl-(N-acetylneuraminyl)-D-galactosyl-D- (EC 3.2.1.52), no gene assigned.
Subsystem: Glycosphingolipid biosynthesis - ganglio series

- H2O + Penam => H+ + Penicilloic acid in the cytosol. Penicillin hydrolase (EC 3.5.2.6), no gene assigned.
Subsystem: Penicillin and cephalosporin biosynthesis

- NADP + H2 => NADPH + H+ in the cytosol. hydrogen:NADP+ oxidoreductase (EC 1.12.1.2), no gene assigned.
Subsystem: hydrogen oxidation III (anaerobic, NADP)

- 2 ATP + NH3 + H2CO3 => 2 ADP + Phosphate + H+ + Carbamoylphosphate in the cytosol. rxn07456 (EC 6.3.5.5), no gene assigned.
Subsystem: UREA CYCLE

- H2O + Ala-Ala <=> 2 D-Alanine in the cytosol. D-Ala-D-Ala dipeptidase (EC 3.4.13.22, 3.4.17.14), no gene assigned.
Subsystem: vancomycin resistance I

- NADPH + H+ + 3-Oxostearoyl-CoA => NADP + 3-Hydroxystearoyl-CoA in the cytosol. rxn07573 (EC 1.1.1.-), no gene assigned.
Subsystem: Biosynthesis of unsaturated fatty acids

- H2O + 5-Fluoromuconolactone <=> 2 H+ + F- + Maleylacetate in the cytosol. 5-fluoromuconolactone lactonohydrolase (EC 3.1.1.45), no gene assigned.
- H2O + 4-Fluoromuconolactone <=> 2 H+ + F- + Maleylacetate in the cytosol. 4-fluoromuconolactone lactonohydrolase (EC 3.1.1.45), no gene assigned.
Subsystem: Fluorobenzoate degradation

- UDP-N-acetylglucosamine + Undecaprenylphosphate <=> UMP + Undecaprenyl diphospho N-acetyl-glucosamine in the cytosol. UDP-N-acetylglucosamine:undecaprenylphosphate N-acetylglucosamine -1-phosphate transferase (EC 2.7.8.33), no gene assigned.
Subsystem: enterobacterial common antigen biosynthesis

- NAD + CoA + 2-Oxoglutarate => NADH + CO2 + Succinyl-CoA in the cytosol. 2-Oxogluterate dehydrogenase (EC 1.2.4.2, 1.8.1.4, 2.3.1.61), no gene assigned.
Subsystem: superpathway of cytosolic glycolysis (plants), pyruvate dehydrogenase and TCA cycle

- NADH + H+ + (2E)-Hexadecenoyl-[acp] => NAD + Palmitoyl-ACP in the cytosol. enoyl-[acyl-carrier-protein] reductase (NADH) (n-C16:0) (EC 1.3.1.9), no gene assigned.
- H2O + Palmitoyl-ACP => H+ + Palmitate + ACP in the cytosol. fatty-acyl-ACP hydrolase (EC 3.1.2.14), no gene assigned.
Subsystem: superpathway of fatty acid biosynthesis II (plant)

- NADPH + H+ + (2E)-Hexadecenoyl-[acp] => NADP + Palmitoyl-ACP in the cytosol. enoyl-[acyl-carrier-protein] reductase (NADPH) (n-C16:0) (EC 1.3.1.10), no gene assigned.
Subsystem: palmitate biosynthesis I (animals and fungi)

- NADPH + H+ + 2-Aceto-2-hydroxybutanoate => NADP + 2,3-Dihydroxy-3-methylvalerate in the cytosol. ketol-acid reductoisomerase (2-Acetolactate) (EC 1.1.1.86), no gene assigned.
Subsystem: superpathway of branched chain amino acid biosynthesis

- Acetyl-CoA + Spermidine => CoA + H+ + N1-Acetylspermidine in the cytosol. Spermidine acetyltransferase (EC 2.3.1.57), no gene assigned.
Subsystem: spermine and spermidine degradation I

- Glycerol-3-phosphate + strcoa => CoA + 1-octadecanoyl-sn-glycerol 3-phosphate in the cytosol. stearoyl-glycerol-3-phosphate O-acyltransferase (EC 2.3.1.15), no gene assigned.
Subsystem: superpathway of phospholipid biosynthesis I (bacteria)

- ATP + fructoselysine => ADP + Fructoselysine 6-phosphate in the cytosol. rxn11510 (EC 2.7.1.-), no gene assigned.
Subsystem: fructoselysine and psicoselysine degradation

- H2O + Luteolin 7-O-[beta-D-glucuronosyl-(1->2)-beta-D-glucuronide]-4'-O-beta-D- glucuronide => Glucuronate + Luteolin 7-O-beta-D-diglucuronide in the cytosol. beta-D-glucuronoside glucuronosohydrolase (EC 3.2.1.31), no gene assigned.
Subsystem: Flavone and flavonol biosynthesis

- Leukotriene C4 + Amino acid <=> LTD4 + 5-L-Glutamyl amino acid in the cytosol. (5-Glutamyl)-peptide:amino-acid 5-glutamyltransferase (EC 2.3.2.2), no gene assigned.
Subsystem: Arachidonic acid metabolism

- H2O + O2 + S-Sulfanylglutathione => GSH + Sulfite in the cytosol. S-sulfanylglutathione:oxygen oxidoreductase (EC 1.13.11.18), no gene assigned.
Subsystem: sulfide oxidation III (persulfide dioxygenase)

- NADP + L-Sorbosonate <=> NADPH + H+ + 2,5-diketo-D-gluconate in the cytosol. 2-dehydro-L-idonate:NADP+ 5-oxidoreductase (EC 1.1.1.274), no gene assigned.
Subsystem: ketogluconate metabolism

- ADP [cytosol] + Phosphate [cytosol] + 4 H+ [extracellularC] => H2O [cytosol] + ATP [cytosol] + 3 H+ [cytosol]. ATP synthase (four protons for one ATP) (periplasm) (EC 3.6.3.14, 7.1.2.2), no gene assigned.
Subsystem: ATP biosynthesis

- ADP + Phosphate + Isovaleryl-CoA => ATP + CoA + Isovaleric acid in the cytosol. 4-Methyl-2-oxopentanoate:NAD+ oxidoreductase (EC 1.2.1.25), no gene assigned.
Subsystem: L-leucine degradation I